AGORA2 Escherichia coli B354: Pyruvate metabolism
Organism: Escherichia coli B354
34 reactions and 70 genes.

1. L-Citramalyl-CoA hydro-lyase
   (3S)-citramalyl-CoA(5-) <=> H2O + itaconyl-CoA(5-)  (cytosol)
   Genes: ECEG_RS01505

2. aldehyde dehydrogenase (aminoacetaldehyde, nad[c]), EC 1.2.1.3
   Aminoacetaldehyde + H2O + NAD+ <=> Glycine + 2 H+ + NADH  (cytosol)
   Genes: WP_000183978.1 or WP_001075701.1 or WP_001065575.1 or WP_000153502.1 or WP_000115948.1
   MetaNetX MNXR27865

3. (R)-Acetoin racemase
   (R)-Acetoin <=> (S)-Acetoin  (cytosol)
   Genes: WP_000816280.1 or ECEG_RS03140

4. 2-Oxogluterate synthase, EC 1.2.4.2, 1.8.1.4, 2.3.1.61
   CO2 + NADH + Succinyl-CoA => 2-Oxoglutarate + CoA + NAD+  (cytosol)
   Genes: ECEG_RS16570 or ECEG_RS16565
   MetaNetX MNXR595

5. alcohol dehydrogenase (glycerol), EC 1.1.1.1
   D-Glyceraldehyde + H+ + NADH <=> Glycerol + NAD+  (cytosol)
   Genes: ECEG_RS02060 or ECEG_RS20665 or WP_001058800.1 or WP_001308313.1 or ECEG_RS18320 or WP_001301151.1 or ECEG_RS00660 or ECEG_RS13145 or ECEG_RS14060
   MetaNetX MNXR68334

6. Lactaldehyde Dehydrogenase, EC 1.2.1.22
   H2O + (S)-lactaldehyde + NAD+ => 2 H+ + L-lactate + NADH  (cytosol)
   Genes: ECEG_RS02065 or ECEG_RS13440
   Rhea 14280; KEGG R01446; MetaNetX MNXR101018

7. S lactate acetaldehyde lyase formate forming
   L-lactate => Acetaldehyde + Formate  (cytosol)
   Genes: ECEG_RS20265

8. acetaldehyde dehydrogenase (acetylating), EC 1.2.1.10
   Acetaldehyde + CoA + NAD+ <=> Acetyl-CoA + H+ + NADH  (cytosol)
   Genes: WP_000044314.1 or ECEG_RS14060 or ECEG_RS08195
   MetaNetX MNXR353

9. Acetyl-CoA:carbon-dioxide ligase (ADP-forming), EC 6.4.1.2
   Acetyl-CoA + Carboxybiotin-carboxyl-carrier protein => Holocarboxylase (biotin covalent bound to Lys residue of apoC) + Malonyl-CoA  (cytosol)
   Genes: ECEG_RS09060 and ECEG_RS19245
   MetaNetX MNXR48676

10. Pyruvate-flavodoxin oxidoreductase (EC 1.2.7.-), EC 1.2.7.1
   Acetyl-CoA + CO2 + Reduced ferredoxin <=> CoA + Oxidized ferredoxin + H+ + Pyruvate  (cytosol)
   Genes: ECEG_RS13520
   MetaNetX MNXR84837

11. 2-aceto-2-hydroxybutanoate synthase, EC 2.2.1.6
   2-Oxobutanoate + H+ + Pyruvate => (S)-2-Aceto-2-hydroxybutanoate + CO2  (cytosol)
   Genes: WP_000168466.1 or WP_000751629.1
   MetaNetX MNXR76182

12. 4-hydroxy-2-oxohexanoate pyruvate-lyase (propanal-forming)
   Propanal + Pyruvate <=> 4-Hydroxy-2-oxohexanoate  (cytosol)
   Genes: ECEG_RS18195 or WP_001013507.1

13. D-Lactate Dehydrogenase, EC 1.1.1.28
   D-lactate + NAD+ <=> H+ + NADH + Pyruvate  (cytosol)
   Genes: (ECEG_RS09910 or ECEG_RS13510) or (ECEG_RS13510 or ECEG_RS09910)
   Rhea 16372; KEGG R00704; MetaNetX MNXR101037

14. pyruvate formate lyase, EC 2.3.1.54
   CoA + Pyruvate => Acetyl-CoA + Formate  (cytosol)
   Genes: (ECEG_RS04380 or ECEG_RS16070 or ECEG_RS00275) or (ECEG_RS00270 or ECEG_RS16065 or ECEG_RS15685)
   MetaNetX MNXR4175

15. phosphotransacetylase, EC 2.3.1.8
   Acetyl-CoA + phosphate <=> Acetyl phosphate + CoA  (cytosol)
   Genes: WP_000086716.1 or WP_000583011.1 or ECEG_RS09135
   MetaNetX MNXR4502

16. acetate kinase, EC 2.7.2.1
   Acetate + ATP <=> Acetyl phosphate + ADP  (cytosol)
   Genes: (ECEG_RS04375 or ECEG_RS09140 or WP_000095707.1) or (WP_001308968.1 or ECEG_RS04375)
   MetaNetX MNXR390

17. acylphosphatase (2), EC 3.6.1.7
   Acetyl phosphate + H2O => Acetate + H+ + phosphate  (cytosol)
   Genes: ECEG_RS15350
   MetaNetX MNXR461

18. Pyrophosphate:acetate phosphotransferase
   Acetate + Diphosphate => Acetyl phosphate + phosphate  (cytosol)
   Genes: WP_000855378.1 or WP_000661626.1 or ECEG_RS18355 or ECEG_RS17375
   MetaNetX MNXR8294

19. Formate-hydrogen lyase, EC 1.2.1.2, 1.12.1.2
   Formate + H+ => CO2 + Hydrogen  (cytosol)
   MetaNetX MNXR68996

20. pyruvate oxidase, EC 1.2.2.2
   H2O + Pyruvate + Ubiquinone-8 => Acetate + CO2 + Ubiquinol-8  (cytosol)
   Genes: ECEG_RS15830
   MetaNetX MNXR55841

21. pyruvate oxidase, EC 1.2.3.3
   H+ + O2 + phosphate + Pyruvate => Acetyl phosphate + CO2 + Hydrogen peroxide  (cytosol)
   Genes: WP_000815342.1
   MetaNetX MNXR4372

22. L-Lactate dehydrogenase, irreversible
   2 Ferricytochrome c + L-lactate => 2 Ferrocytochrome C + 2 H+ + Pyruvate  (cytosol)
   Genes: ECEG_RS01980

23. L-Lactate dehydrogenase (ubiquinone), EC 1.1.2.3
   L-lactate + Ubiquinone-8 => Pyruvate + Ubiquinol-8  (cytosol)
   Genes: ECEG_RS01980
   MetaNetX MNXR55668

24. L-Lactate dehydrogenase (menaquinone), EC 1.1.2.3
   L-lactate + Menaquinone 8 => Menaquinol 8 + Pyruvate  (cytosol)
   Genes: ECEG_RS01980
   MetaNetX MNXR69304

25. Lactaldehyde reductase (glycolaldehyde)
   glycolaldehyde + H+ + NADH <=> 1,2-Ethanediol + NAD+  (cytosol)
   Genes: ECEG_RS06060 or WP_000013588.1
   MetaNetX MNXR14888

26. Malic Enzyme (NADP), EC 1.1.1.40
   L-malate + NADP+ => CO2 + NADPH + Pyruvate  (cytosol)
   Genes: ECEG_RS08155
   Rhea 18256; KEGG R00216; MetaNetX MNXR101443

27. Dihydroxyacetone phosphotransferase, EC 2.7.1.121
   glycerone + Phosphoenolpyruvate => Dihydroxyacetone phosphate + Pyruvate  (cytosol)
   Genes: ECEG_RS14265 or ECEG_RS14265 or ECEG_RS14265 or ECEG_RS14260 or ECEG_RS14265 or ECEG_RS14255
   MetaNetX MNXR1539

28. Methylglyoxal Synthase, EC 4.2.3.3
   Dihydroxyacetone phosphate => methylglyoxal + phosphate  (cytosol)
   Genes: ECEG_RS15380 or WP_000424181.1
   Rhea 17940; KEGG R01016; MetaNetX MNXR101551

29. Lactoylglutathione Lyase, EC 4.4.1.5
   Reduced glutathione + methylglyoxal => (R)-S-lactoylglutathionate(1-)  (cytosol)
   Genes: WP_001237796.1 or ECEG_RS12465
   Rhea 19072; KEGG R02530; MetaNetX MNXR100355

30. Hydroxyacylglutathione Hydrolase, EC 3.1.2.6
   H2O + (R)-S-lactoylglutathionate(1-) => Reduced glutathione + H+ + D-lactate  (cytosol)
   Genes: ECEG_RS19130 or WP_001052729.1
   Rhea 25248; KEGG R01736; MetaNetX MNXR100353

31. D-Lactate dehydrogenase irreversible, EC 1.1.2.4, 1.1.2.5
   2 Ferricytochrome c + D-lactate => 2 Ferrocytochrome C + 2 H+ + Pyruvate  (cytosol)
   Genes: ECEG_RS09910 or ECEG_RS13510
   MetaNetX MNXR68632

32. D-lactate dehydrogenase, EC 1.1.2.4
   D-lactate + Ubiquinone-8 => Pyruvate + Ubiquinol-8  (cytosol)
   Genes: ECEG_RS09910 or ECEG_RS13510
   MetaNetX MNXR69308

33. phosphoenolpyruvate carboxylase, EC 4.1.1.31
   CO2 + H2O + Phosphoenolpyruvate => H+ + Oxaloacetate + phosphate  (cytosol)
   Genes: ECEG_RS00250 or WP_001005579.1

34. Pyrophosphate:oxaloacetate carboxy-lyase (transphosphorylating)
   Oxaloacetate + Diphosphate => CO2 + Phosphoenolpyruvate + phosphate  (cytosol)
   Genes: WP_000122080.1 or ECEG_RS05425
   MetaNetX MNXR6073

Genes: ECEG_RS01505, WP_000183978.1, WP_001075701.1, WP_001065575.1, WP_000153502.1, WP_000115948.1, WP_000044314.1, ECEG_RS14060, ECEG_RS08195, ECEG_RS09060, ECEG_RS19245, WP_000168466.1, WP_000751629.1, ECEG_RS04375, ECEG_RS09140, WP_000095707.1, WP_001308968.1, WP_000816280.1, ECEG_RS03140, ECEG_RS15350, ECEG_RS16570, ECEG_RS16565, ECEG_RS02060, ECEG_RS20665, WP_001058800.1, WP_001308313.1, ECEG_RS18320, WP_001301151.1, ECEG_RS00660, ECEG_RS13145, ECEG_RS14265, ECEG_RS14260, ECEG_RS14255, ECEG_RS09910, ECEG_RS13510, ECEG_RS19130, WP_001052729.1, ECEG_RS18195, WP_001013507.1, ECEG_RS20265, ECEG_RS02065, ECEG_RS13440, ECEG_RS06060, WP_000013588.1, WP_001237796.1, ECEG_RS12465, ECEG_RS01980, ECEG_RS08155, ECEG_RS15380, WP_000424181.1, ECEG_RS04380, ECEG_RS16070, ECEG_RS00275, ECEG_RS00270, ECEG_RS16065, ECEG_RS15685, ECEG_RS13520, ECEG_RS15830, ECEG_RS00250, WP_001005579.1, WP_000855378.1, WP_000661626.1, ECEG_RS18355, ECEG_RS17375, WP_000122080.1, ECEG_RS05425, WP_000086716.1, WP_000583011.1, ECEG_RS09135, WP_000815342.1